# De Novo Triacylglycerol Biosynthesis TG(22:0/i-22:0/16:0) (SMP0036774, PW037676)

Organism: Homo sapiens
Category: Metabolic

## Steps
1. NADH + Dihydroxyacetone phosphate + Hydrogen Ion => NAD + Glycerol 3-phosphate; enzyme: Glycerol-3-phosphate dehydrogenase [NAD(+)], cytoplasmic (GPD1)
2. Docosanoyl-CoA + Glycerol 3-phosphate => Coenzyme A + LPA(22:0/0:0); enzyme: Glycerol-3-phosphate acyltransferase 1, mitochondrial (GPAM)
3. Isodocosanoyl-CoA + LPA(22:0/0:0) => Coenzyme A + PA(22:0/i-22:0); enzyme: 1-acyl-sn-glycerol-3-phosphate acyltransferase alpha (AGPAT1)
4. Water + PA(22:0/i-22:0) => Phosphate + DG(22:0/i-22:0/0:0); enzyme: Phosphatidate phosphatase LPIN1 (LPIN1)
5. Palmityl-CoA + DG(22:0/i-22:0/0:0) => Coenzyme A + TG(22:0/i-22:0/16:0); enzyme: Diacylglycerol O-acyltransferase 1 (DGAT1)

## Linked pathways
Glycolysis via Dihydroxyacetone phosphate

## Proteins
Glycerol-3-phosphate acyltransferase 1, mitochondrial (GPAM, Q9HCL2); Glycerol-3-phosphate dehydrogenase [NAD(+)], cytoplasmic (GPD1, P21695); 1-acyl-sn-glycerol-3-phosphate acyltransferase alpha (AGPAT1, Q99943); Diacylglycerol O-acyltransferase 1 (DGAT1, O75907); Phosphatidate phosphatase LPIN1 (LPIN1, Q14693)

## Metabolites
Coenzyme A; DG(22:0/i-22:0/0:0); Dihydroxyacetone phosphate; Docosanoyl-CoA; Glycerol 3-phosphate; Hydrogen Ion; Isodocosanoyl-CoA; LPA(22:0/0:0); NAD; NADH; PA(22:0/i-22:0); Palmityl-CoA; Phosphate; TG(22:0/i-22:0/16:0); Water

## Description
A triglyceride (TG, triacylglycerol, TAG, or triacylglyceride) is an ester derived from glycerol and three fatty acids. Triglycerides are the main constituents of body fat in humans and other animals, as well as vegetable fat. They are also present in the blood to enable the bidirectional transference of adipose fat and blood glucose from the liver, and are a major component of human skin oils. (Wikipedia) De novo biosynthesis of triglycerides is also known as the phosphatidic acid pathway, and it is mainly associated with the liver and adipose tissue. All membrane-localized enzymes are coloured dark green in the image. First, dihydroxyacetone phosphate (or glycerone phosphate) from glycolysis is used by the cytosolic enzyme glycerol-3-phosphate dehydrogenase [NAD(+)] to synthesize sn-glycerol 3-phosphate. Second, the mitochondrial outer membrane enzyme glycerol-3-phosphate acyltransferase esterifies an acyl-group to the sn-1 position of sn-glycerol 3-phosphate to form 1-acyl-sn-glycerol 3-phosphate (lysophosphatidic acid or LPA). The next three steps are localized to the endoplasmic reticulum membrane. The enzyme 1-acyl-sn-glycerol-3-phosphate acyltransferase converts LPA into phosphatidic acid (1,2-diacyl-sn-glycerol 3-phosphate) by esterifying an acyl-group to the sn-2 position of the glycerol backbone. Next, magnesium-dependent phosphatidate phosphatase catalyzes the conversion of phosphatidic acid into diacylglycerol. Last, the enzyme diacylglycerol O-acyltransferase synthesizes triacylglycerol from diacylglycerol and a fatty acyl-CoA.

## References
PMID 18238778, PMID 21873652, PMID 16214399, PMID 8944226, PMID 24549054, PMID 7772607, PMID 14702039, PMID 17974005